Transcription in Lactococcus cremoris subsp. cremoris MG1363 (part 3 of 7)
Subsystem of pcLactis_Model (pcLactis), a genome-scale metabolic model of Lactococcus cremoris subsp. cremoris MG1363. It holds 1104 reactions and 2 genes.

367. R_TU1G1R_2078_Initiation
   7 ATP C10H12N5O13P3 + 5 GTP C10H12N5O14P3 + 3 UTP C9H11N2O15P3 + CTP C9H12N3O14P3 → 15 Diphosphate + TU1G1R_2078_Initiated  (cytosol)
   Genes: RNAP_sf_Enzyme_c

368. R_TU1G1R_2078
   443 ATP C10H12N5O13P3 + 314 GTP C10H12N5O14P3 + 471 UTP C9H11N2O15P3 + 204 CTP C9H12N3O14P3 + TU1G1R_2078_Initiated → 1432 Diphosphate + TU1G1R_2078  (cytosol)
   Genes: Transcription_Complex_Enzyme_c

369. R_TU1G1R_2086_Initiation
   8 ATP C10H12N5O13P3 + 3 GTP C10H12N5O14P3 + 4 UTP C9H11N2O15P3 + CTP C9H12N3O14P3 → 15 Diphosphate + TU1G1R_2086_Initiated  (cytosol)
   Genes: RNAP_sf_Enzyme_c

370. R_TU1G1R_2086
   368 ATP C10H12N5O13P3 + 265 GTP C10H12N5O14P3 + 335 UTP C9H11N2O15P3 + 243 CTP C9H12N3O14P3 + TU1G1R_2086_Initiated → 1211 Diphosphate + TU1G1R_2086  (cytosol)
   Genes: Transcription_Complex_Enzyme_c

371. R_TU1G1R_2088_Initiation
   5 ATP C10H12N5O13P3 + 4 GTP C10H12N5O14P3 + 5 UTP C9H11N2O15P3 + 2 CTP C9H12N3O14P3 → 15 Diphosphate + TU1G1R_2088_Initiated  (cytosol)
   Genes: RNAP_sf_Enzyme_c

372. R_TU1G1R_2088
   355 ATP C10H12N5O13P3 + 246 GTP C10H12N5O14P3 + 303 UTP C9H11N2O15P3 + 211 CTP C9H12N3O14P3 + TU1G1R_2088_Initiated → 1115 Diphosphate + TU1G1R_2088  (cytosol)
   Genes: Transcription_Complex_Enzyme_c

373. R_TU1G1R_2094_Initiation
   7 ATP C10H12N5O13P3 + 3 GTP C10H12N5O14P3 + 4 UTP C9H11N2O15P3 + 2 CTP C9H12N3O14P3 → 15 Diphosphate + TU1G1R_2094_Initiated  (cytosol)
   Genes: RNAP_sf_Enzyme_c

374. R_TU1G1R_2094
   670 ATP C10H12N5O13P3 + 458 GTP C10H12N5O14P3 + 682 UTP C9H11N2O15P3 + 337 CTP C9H12N3O14P3 + TU1G1R_2094_Initiated → 2147 Diphosphate + TU1G1R_2094  (cytosol)
   Genes: Transcription_Complex_Enzyme_c

375. R_TU1G1R_2098_Initiation
   7 ATP C10H12N5O13P3 + 3 GTP C10H12N5O14P3 + 6 UTP C9H11N2O15P3 → 15 Diphosphate + TU1G1R_2098_Initiated  (cytosol)
   Genes: RNAP_sf_Enzyme_c

376. R_TU1G1R_2098
   460 ATP C10H12N5O13P3 + 370 GTP C10H12N5O14P3 + 448 UTP C9H11N2O15P3 + 261 CTP C9H12N3O14P3 + TU1G1R_2098_Initiated → 1539 Diphosphate + TU1G1R_2098  (cytosol)
   Genes: Transcription_Complex_Enzyme_c

377. R_TU1G1R_2100_Initiation
   10 ATP C10H12N5O13P3 + 2 GTP C10H12N5O14P3 + 2 UTP C9H11N2O15P3 + 2 CTP C9H12N3O14P3 → 15 Diphosphate + TU1G1R_2100_Initiated  (cytosol)
   Genes: RNAP_sf_Enzyme_c

378. R_TU1G1R_2100
   614 ATP C10H12N5O13P3 + 433 GTP C10H12N5O14P3 + 562 UTP C9H11N2O15P3 + 379 CTP C9H12N3O14P3 + TU1G1R_2100_Initiated → 1988 Diphosphate + TU1G1R_2100  (cytosol)
   Genes: Transcription_Complex_Enzyme_c

379. R_TU1G1R_2102_Initiation
   10 ATP C10H12N5O13P3 + 3 GTP C10H12N5O14P3 + 2 UTP C9H11N2O15P3 + CTP C9H12N3O14P3 → 15 Diphosphate + TU1G1R_2102_Initiated  (cytosol)
   Genes: RNAP_sf_Enzyme_c

380. R_TU1G1R_2102
   440 ATP C10H12N5O13P3 + 258 GTP C10H12N5O14P3 + 353 UTP C9H11N2O15P3 + 193 CTP C9H12N3O14P3 + TU1G1R_2102_Initiated → 1244 Diphosphate + TU1G1R_2102  (cytosol)
   Genes: Transcription_Complex_Enzyme_c

381. R_TU1G1R_2108_Initiation
   9 ATP C10H12N5O13P3 + 3 GTP C10H12N5O14P3 + 3 UTP C9H11N2O15P3 + CTP C9H12N3O14P3 → 15 Diphosphate + TU1G1R_2108_Initiated  (cytosol)
   Genes: RNAP_sf_Enzyme_c

382. R_TU1G1R_2108
   431 ATP C10H12N5O13P3 + 274 GTP C10H12N5O14P3 + 453 UTP C9H11N2O15P3 + 188 CTP C9H12N3O14P3 + TU1G1R_2108_Initiated → 1346 Diphosphate + TU1G1R_2108  (cytosol)
   Genes: Transcription_Complex_Enzyme_c

383. R_TU1G1R_2114_Initiation
   7 ATP C10H12N5O13P3 + 2 GTP C10H12N5O14P3 + 4 UTP C9H11N2O15P3 + 3 CTP C9H12N3O14P3 → 15 Diphosphate + TU1G1R_2114_Initiated  (cytosol)
   Genes: RNAP_sf_Enzyme_c

384. R_TU1G1R_2114
   785 ATP C10H12N5O13P3 + 542 GTP C10H12N5O14P3 + 719 UTP C9H11N2O15P3 + 428 CTP C9H12N3O14P3 + TU1G1R_2114_Initiated → 2474 Diphosphate + TU1G1R_2114  (cytosol)
   Genes: Transcription_Complex_Enzyme_c

385. R_TU1G1R_2118_Initiation
   5 ATP C10H12N5O13P3 + 2 GTP C10H12N5O14P3 + 7 UTP C9H11N2O15P3 + 2 CTP C9H12N3O14P3 → 15 Diphosphate + TU1G1R_2118_Initiated  (cytosol)
   Genes: RNAP_sf_Enzyme_c

386. R_TU1G1R_2118
   267 ATP C10H12N5O13P3 + 192 GTP C10H12N5O14P3 + 295 UTP C9H11N2O15P3 + 205 CTP C9H12N3O14P3 + TU1G1R_2118_Initiated → 959 Diphosphate + TU1G1R_2118  (cytosol)
   Genes: Transcription_Complex_Enzyme_c

387. R_TU1G1R_2128_Initiation
   6 ATP C10H12N5O13P3 + 2 GTP C10H12N5O14P3 + 4 UTP C9H11N2O15P3 + 4 CTP C9H12N3O14P3 → 15 Diphosphate + TU1G1R_2128_Initiated  (cytosol)
   Genes: RNAP_sf_Enzyme_c

388. R_TU1G1R_2128
   1513 ATP C10H12N5O13P3 + 858 GTP C10H12N5O14P3 + 1166 UTP C9H11N2O15P3 + 657 CTP C9H12N3O14P3 + TU1G1R_2128_Initiated → 4194 Diphosphate + TU1G1R_2128  (cytosol)
   Genes: Transcription_Complex_Enzyme_c

389. R_TU1G1R_2130_Initiation
   10 ATP C10H12N5O13P3 + 3 GTP C10H12N5O14P3 + 2 UTP C9H11N2O15P3 + CTP C9H12N3O14P3 → 15 Diphosphate + TU1G1R_2130_Initiated  (cytosol)
   Genes: RNAP_sf_Enzyme_c

390. R_TU1G1R_2130
   1752 ATP C10H12N5O13P3 + 1103 GTP C10H12N5O14P3 + 1607 UTP C9H11N2O15P3 + 770 CTP C9H12N3O14P3 + TU1G1R_2130_Initiated → 5232 Diphosphate + TU1G1R_2130  (cytosol)
   Genes: Transcription_Complex_Enzyme_c

391. R_TU1G1R_2138_Initiation
   11 ATP C10H12N5O13P3 + 2 GTP C10H12N5O14P3 + UTP C9H11N2O15P3 + 2 CTP C9H12N3O14P3 → 15 Diphosphate + TU1G1R_2138_Initiated  (cytosol)
   Genes: RNAP_sf_Enzyme_c

392. R_TU1G1R_2138
   625 ATP C10H12N5O13P3 + 415 GTP C10H12N5O14P3 + 637 UTP C9H11N2O15P3 + 296 CTP C9H12N3O14P3 + TU1G1R_2138_Initiated → 1973 Diphosphate + TU1G1R_2138  (cytosol)
   Genes: Transcription_Complex_Enzyme_c

393. R_TU1G1R_2148_Initiation
   8 ATP C10H12N5O13P3 + 2 GTP C10H12N5O14P3 + 5 UTP C9H11N2O15P3 + CTP C9H12N3O14P3 → 15 Diphosphate + TU1G1R_2148_Initiated  (cytosol)
   Genes: RNAP_sf_Enzyme_c

394. R_TU1G1R_2148
   934 ATP C10H12N5O13P3 + 554 GTP C10H12N5O14P3 + 720 UTP C9H11N2O15P3 + 394 CTP C9H12N3O14P3 + TU1G1R_2148_Initiated → 2602 Diphosphate + TU1G1R_2148  (cytosol)
   Genes: Transcription_Complex_Enzyme_c

395. R_TU1G1R_2152_Initiation
   6 ATP C10H12N5O13P3 + 4 GTP C10H12N5O14P3 + 6 UTP C9H11N2O15P3 → 15 Diphosphate + TU1G1R_2152_Initiated  (cytosol)
   Genes: RNAP_sf_Enzyme_c

396. R_TU1G1R_2152
   300 ATP C10H12N5O13P3 + 198 GTP C10H12N5O14P3 + 261 UTP C9H11N2O15P3 + 146 CTP C9H12N3O14P3 + TU1G1R_2152_Initiated → 905 Diphosphate + TU1G1R_2152  (cytosol)
   Genes: Transcription_Complex_Enzyme_c

397. R_TU1G1R_2154_Initiation
   10 ATP C10H12N5O13P3 + 2 GTP C10H12N5O14P3 + 3 UTP C9H11N2O15P3 + CTP C9H12N3O14P3 → 15 Diphosphate + TU1G1R_2154_Initiated  (cytosol)
   Genes: RNAP_sf_Enzyme_c

398. R_TU1G1R_2154
   361 ATP C10H12N5O13P3 + 240 GTP C10H12N5O14P3 + 344 UTP C9H11N2O15P3 + 182 CTP C9H12N3O14P3 + TU1G1R_2154_Initiated → 1127 Diphosphate + TU1G1R_2154  (cytosol)
   Genes: Transcription_Complex_Enzyme_c

399. R_TU1G1R_2156_Initiation
   10 ATP C10H12N5O13P3 + 2 GTP C10H12N5O14P3 + 3 UTP C9H11N2O15P3 + CTP C9H12N3O14P3 → 15 Diphosphate + TU1G1R_2156_Initiated  (cytosol)
   Genes: RNAP_sf_Enzyme_c

400. R_TU1G1R_2156
   1036 ATP C10H12N5O13P3 + 697 GTP C10H12N5O14P3 + 996 UTP C9H11N2O15P3 + 537 CTP C9H12N3O14P3 + TU1G1R_2156_Initiated → 3266 Diphosphate + TU1G1R_2156  (cytosol)
   Genes: Transcription_Complex_Enzyme_c

401. R_TU1G1R_2158_Initiation
   8 ATP C10H12N5O13P3 + 3 GTP C10H12N5O14P3 + 3 UTP C9H11N2O15P3 + 2 CTP C9H12N3O14P3 → 15 Diphosphate + TU1G1R_2158_Initiated  (cytosol)
   Genes: RNAP_sf_Enzyme_c

402. R_TU1G1R_2158
   131 ATP C10H12N5O13P3 + 93 GTP C10H12N5O14P3 + 130 UTP C9H11N2O15P3 + 65 CTP C9H12N3O14P3 + TU1G1R_2158_Initiated → 419 Diphosphate + TU1G1R_2158  (cytosol)
   Genes: Transcription_Complex_Enzyme_c

403. R_TU1G1R_2160_Initiation
   6 ATP C10H12N5O13P3 + 4 GTP C10H12N5O14P3 + 5 UTP C9H11N2O15P3 + CTP C9H12N3O14P3 → 15 Diphosphate + TU1G1R_2160_Initiated  (cytosol)
   Genes: RNAP_sf_Enzyme_c

404. R_TU1G1R_2160
   1304 ATP C10H12N5O13P3 + 875 GTP C10H12N5O14P3 + 1198 UTP C9H11N2O15P3 + 639 CTP C9H12N3O14P3 + TU1G1R_2160_Initiated → 4016 Diphosphate + TU1G1R_2160  (cytosol)
   Genes: Transcription_Complex_Enzyme_c

405. R_TU1G1R_2162_Initiation
   7 ATP C10H12N5O13P3 + 3 GTP C10H12N5O14P3 + 5 UTP C9H11N2O15P3 + CTP C9H12N3O14P3 → 15 Diphosphate + TU1G1R_2162_Initiated  (cytosol)
   Genes: RNAP_sf_Enzyme_c

406. R_TU1G1R_2162
   455 ATP C10H12N5O13P3 + 287 GTP C10H12N5O14P3 + 411 UTP C9H11N2O15P3 + 249 CTP C9H12N3O14P3 + TU1G1R_2162_Initiated → 1402 Diphosphate + TU1G1R_2162  (cytosol)
   Genes: Transcription_Complex_Enzyme_c

407. R_TU1G1R_2164_Initiation
   7 ATP C10H12N5O13P3 + 3 GTP C10H12N5O14P3 + 4 UTP C9H11N2O15P3 + 2 CTP C9H12N3O14P3 → 15 Diphosphate + TU1G1R_2164_Initiated  (cytosol)
   Genes: RNAP_sf_Enzyme_c

408. R_TU1G1R_2164
   299 ATP C10H12N5O13P3 + 193 GTP C10H12N5O14P3 + 284 UTP C9H11N2O15P3 + 156 CTP C9H12N3O14P3 + TU1G1R_2164_Initiated → 932 Diphosphate + TU1G1R_2164  (cytosol)
   Genes: Transcription_Complex_Enzyme_c

409. R_TU1G1R_2166_Initiation
   4 ATP C10H12N5O13P3 + 3 GTP C10H12N5O14P3 + 7 UTP C9H11N2O15P3 + 2 CTP C9H12N3O14P3 → 15 Diphosphate + TU1G1R_2166_Initiated  (cytosol)
   Genes: RNAP_sf_Enzyme_c

410. R_TU1G1R_2166
   117 ATP C10H12N5O13P3 + 67 GTP C10H12N5O14P3 + 104 UTP C9H11N2O15P3 + 56 CTP C9H12N3O14P3 + TU1G1R_2166_Initiated → 344 Diphosphate + TU1G1R_2166  (cytosol)
   Genes: Transcription_Complex_Enzyme_c

411. R_TU1G1R_2168_Initiation
   12 ATP C10H12N5O13P3 + 2 GTP C10H12N5O14P3 + UTP C9H11N2O15P3 + CTP C9H12N3O14P3 → 15 Diphosphate + TU1G1R_2168_Initiated  (cytosol)
   Genes: RNAP_sf_Enzyme_c

412. R_TU1G1R_2168
   1240 ATP C10H12N5O13P3 + 722 GTP C10H12N5O14P3 + 896 UTP C9H11N2O15P3 + 634 CTP C9H12N3O14P3 + TU1G1R_2168_Initiated → 3492 Diphosphate + TU1G1R_2168  (cytosol)
   Genes: Transcription_Complex_Enzyme_c

413. R_TU1G1R_2170_Initiation
   8 ATP C10H12N5O13P3 + 4 GTP C10H12N5O14P3 + 2 UTP C9H11N2O15P3 + 2 CTP C9H12N3O14P3 → 15 Diphosphate + TU1G1R_2170_Initiated  (cytosol)
   Genes: RNAP_sf_Enzyme_c

414. R_TU1G1R_2170
   365 ATP C10H12N5O13P3 + 256 GTP C10H12N5O14P3 + 330 UTP C9H11N2O15P3 + 182 CTP C9H12N3O14P3 + TU1G1R_2170_Initiated → 1133 Diphosphate + TU1G1R_2170  (cytosol)
   Genes: Transcription_Complex_Enzyme_c

415. R_TU1G1R_2192_Initiation
   5 ATP C10H12N5O13P3 + 4 GTP C10H12N5O14P3 + 3 UTP C9H11N2O15P3 + 4 CTP C9H12N3O14P3 → 15 Diphosphate + TU1G1R_2192_Initiated  (cytosol)
   Genes: RNAP_sf_Enzyme_c

416. R_TU1G1R_2192
   215 ATP C10H12N5O13P3 + 131 GTP C10H12N5O14P3 + 191 UTP C9H11N2O15P3 + 101 CTP C9H12N3O14P3 + TU1G1R_2192_Initiated → 638 Diphosphate + TU1G1R_2192  (cytosol)
   Genes: Transcription_Complex_Enzyme_c

417. R_TU1G1R_2198_Initiation
   3 ATP C10H12N5O13P3 + 3 GTP C10H12N5O14P3 + 7 UTP C9H11N2O15P3 + 3 CTP C9H12N3O14P3 → 15 Diphosphate + TU1G1R_2198_Initiated  (cytosol)
   Genes: RNAP_sf_Enzyme_c

418. R_TU1G1R_2198
   1296 ATP C10H12N5O13P3 + 766 GTP C10H12N5O14P3 + 1091 UTP C9H11N2O15P3 + 618 CTP C9H12N3O14P3 + TU1G1R_2198_Initiated → 3771 Diphosphate + TU1G1R_2198  (cytosol)
   Genes: Transcription_Complex_Enzyme_c

419. R_TU1G1R_2204_Initiation
   7 ATP C10H12N5O13P3 + 4 GTP C10H12N5O14P3 + 4 UTP C9H11N2O15P3 + CTP C9H12N3O14P3 → 15 Diphosphate + TU1G1R_2204_Initiated  (cytosol)
   Genes: RNAP_sf_Enzyme_c

420. R_TU1G1R_2204
   381 ATP C10H12N5O13P3 + 264 GTP C10H12N5O14P3 + 442 UTP C9H11N2O15P3 + 250 CTP C9H12N3O14P3 + TU1G1R_2204_Initiated → 1337 Diphosphate + TU1G1R_2204  (cytosol)
   Genes: Transcription_Complex_Enzyme_c

421. R_TU1G1R_220_Initiation
   5 ATP C10H12N5O13P3 + GTP C10H12N5O14P3 + 6 UTP C9H11N2O15P3 + 4 CTP C9H12N3O14P3 → 15 Diphosphate + TU1G1R_220_Initiated  (cytosol)
   Genes: RNAP_sf_Enzyme_c

422. R_TU1G1R_220
   606 ATP C10H12N5O13P3 + 383 GTP C10H12N5O14P3 + 619 UTP C9H11N2O15P3 + 320 CTP C9H12N3O14P3 + TU1G1R_220_Initiated → 1928 Diphosphate + TU1G1R_220  (cytosol)
   Genes: Transcription_Complex_Enzyme_c

423. R_TU1G1R_2210_Initiation
   7 ATP C10H12N5O13P3 + 3 GTP C10H12N5O14P3 + 5 UTP C9H11N2O15P3 + CTP C9H12N3O14P3 → 15 Diphosphate + TU1G1R_2210_Initiated  (cytosol)
   Genes: RNAP_sf_Enzyme_c

424. R_TU1G1R_2210
   308 ATP C10H12N5O13P3 + 183 GTP C10H12N5O14P3 + 263 UTP C9H11N2O15P3 + 154 CTP C9H12N3O14P3 + TU1G1R_2210_Initiated → 908 Diphosphate + TU1G1R_2210  (cytosol)
   Genes: Transcription_Complex_Enzyme_c

425. R_TU1G1R_2214_Initiation
   5 ATP C10H12N5O13P3 + 4 GTP C10H12N5O14P3 + 6 UTP C9H11N2O15P3 + CTP C9H12N3O14P3 → 15 Diphosphate + TU1G1R_2214_Initiated  (cytosol)
   Genes: RNAP_sf_Enzyme_c

426. R_TU1G1R_2214
   2615 ATP C10H12N5O13P3 + 1539 GTP C10H12N5O14P3 + 2495 UTP C9H11N2O15P3 + 1618 CTP C9H12N3O14P3 + TU1G1R_2214_Initiated → 8267 Diphosphate + TU1G1R_2214  (cytosol)
   Genes: Transcription_Complex_Enzyme_c

427. R_TU1G1R_2228_Initiation
   7 ATP C10H12N5O13P3 + 3 GTP C10H12N5O14P3 + 3 UTP C9H11N2O15P3 + 3 CTP C9H12N3O14P3 → 15 Diphosphate + TU1G1R_2228_Initiated  (cytosol)
   Genes: RNAP_sf_Enzyme_c

428. R_TU1G1R_2228
   691 ATP C10H12N5O13P3 + 510 GTP C10H12N5O14P3 + 680 UTP C9H11N2O15P3 + 351 CTP C9H12N3O14P3 + TU1G1R_2228_Initiated → 2232 Diphosphate + TU1G1R_2228  (cytosol)
   Genes: Transcription_Complex_Enzyme_c

429. R_TU1G1R_2236_Initiation
   3 ATP C10H12N5O13P3 + 9 GTP C10H12N5O14P3 + 2 UTP C9H11N2O15P3 + 2 CTP C9H12N3O14P3 → 15 Diphosphate + TU1G1R_2236_Initiated  (cytosol)
   Genes: RNAP_sf_Enzyme_c

430. R_TU1G1R_2236
   15 ATP C10H12N5O13P3 + 13 GTP C10H12N5O14P3 + 14 UTP C9H11N2O15P3 + 16 CTP C9H12N3O14P3 + TU1G1R_2236_Initiated → 58 Diphosphate + TU1G1R_2236  (cytosol)
   Genes: Transcription_Complex_Enzyme_c

431. R_TU1G1R_2244_Initiation
   9 ATP C10H12N5O13P3 + 2 GTP C10H12N5O14P3 + 4 UTP C9H11N2O15P3 + CTP C9H12N3O14P3 → 15 Diphosphate + TU1G1R_2244_Initiated  (cytosol)
   Genes: RNAP_sf_Enzyme_c

432. R_TU1G1R_2244
   163 ATP C10H12N5O13P3 + 120 GTP C10H12N5O14P3 + 222 UTP C9H11N2O15P3 + 124 CTP C9H12N3O14P3 + TU1G1R_2244_Initiated → 629 Diphosphate + TU1G1R_2244  (cytosol)
   Genes: Transcription_Complex_Enzyme_c

433. R_TU1G1R_2254_Initiation
   7 ATP C10H12N5O13P3 + 2 GTP C10H12N5O14P3 + 5 UTP C9H11N2O15P3 + 2 CTP C9H12N3O14P3 → 15 Diphosphate + TU1G1R_2254_Initiated  (cytosol)
   Genes: RNAP_sf_Enzyme_c

434. R_TU1G1R_2254
   1027 ATP C10H12N5O13P3 + 685 GTP C10H12N5O14P3 + 1191 UTP C9H11N2O15P3 + 554 CTP C9H12N3O14P3 + TU1G1R_2254_Initiated → 3457 Diphosphate + TU1G1R_2254  (cytosol)
   Genes: Transcription_Complex_Enzyme_c

435. R_TU1G1R_2256_Initiation
   7 ATP C10H12N5O13P3 + 2 GTP C10H12N5O14P3 + 4 UTP C9H11N2O15P3 + 3 CTP C9H12N3O14P3 → 15 Diphosphate + TU1G1R_2256_Initiated  (cytosol)
   Genes: RNAP_sf_Enzyme_c

436. R_TU1G1R_2256
   653 ATP C10H12N5O13P3 + 525 GTP C10H12N5O14P3 + 859 UTP C9H11N2O15P3 + 418 CTP C9H12N3O14P3 + TU1G1R_2256_Initiated → 2455 Diphosphate + TU1G1R_2256  (cytosol)
   Genes: Transcription_Complex_Enzyme_c

437. R_TU1G1R_2258_Initiation
   9 ATP C10H12N5O13P3 + GTP C10H12N5O14P3 + 3 UTP C9H11N2O15P3 + 3 CTP C9H12N3O14P3 → 15 Diphosphate + TU1G1R_2258_Initiated  (cytosol)
   Genes: RNAP_sf_Enzyme_c

438. R_TU1G1R_2258
   381 ATP C10H12N5O13P3 + 289 GTP C10H12N5O14P3 + 528 UTP C9H11N2O15P3 + 280 CTP C9H12N3O14P3 + TU1G1R_2258_Initiated → 1478 Diphosphate + TU1G1R_2258  (cytosol)
   Genes: Transcription_Complex_Enzyme_c

439. R_TU1G1R_2264_Initiation
   6 ATP C10H12N5O13P3 + GTP C10H12N5O14P3 + 7 UTP C9H11N2O15P3 + 2 CTP C9H12N3O14P3 → 15 Diphosphate + TU1G1R_2264_Initiated  (cytosol)
   Genes: RNAP_sf_Enzyme_c

440. R_TU1G1R_2264
   596 ATP C10H12N5O13P3 + 364 GTP C10H12N5O14P3 + 582 UTP C9H11N2O15P3 + 245 CTP C9H12N3O14P3 + TU1G1R_2264_Initiated → 1787 Diphosphate + TU1G1R_2264  (cytosol)
   Genes: Transcription_Complex_Enzyme_c

441. R_TU1G1R_2266_Initiation
   7 ATP C10H12N5O13P3 + 2 GTP C10H12N5O14P3 + 5 UTP C9H11N2O15P3 + 2 CTP C9H12N3O14P3 → 15 Diphosphate + TU1G1R_2266_Initiated  (cytosol)
   Genes: RNAP_sf_Enzyme_c

442. R_TU1G1R_2266
   801 ATP C10H12N5O13P3 + 495 GTP C10H12N5O14P3 + 738 UTP C9H11N2O15P3 + 353 CTP C9H12N3O14P3 + TU1G1R_2266_Initiated → 2387 Diphosphate + TU1G1R_2266  (cytosol)
   Genes: Transcription_Complex_Enzyme_c

443. R_TU1G1R_2268_Initiation
   6 ATP C10H12N5O13P3 + 4 GTP C10H12N5O14P3 + 4 UTP C9H11N2O15P3 + 2 CTP C9H12N3O14P3 → 15 Diphosphate + TU1G1R_2268_Initiated  (cytosol)
   Genes: RNAP_sf_Enzyme_c

444. R_TU1G1R_2268
   1259 ATP C10H12N5O13P3 + 768 GTP C10H12N5O14P3 + 1217 UTP C9H11N2O15P3 + 538 CTP C9H12N3O14P3 + TU1G1R_2268_Initiated → 3782 Diphosphate + TU1G1R_2268  (cytosol)
   Genes: Transcription_Complex_Enzyme_c

445. R_TU1G1R_2274_Initiation
   8 ATP C10H12N5O13P3 + 4 GTP C10H12N5O14P3 + 2 UTP C9H11N2O15P3 + 2 CTP C9H12N3O14P3 → 15 Diphosphate + TU1G1R_2274_Initiated  (cytosol)
   Genes: RNAP_sf_Enzyme_c

446. R_TU1G1R_2274
   466 ATP C10H12N5O13P3 + 254 GTP C10H12N5O14P3 + 403 UTP C9H11N2O15P3 + 233 CTP C9H12N3O14P3 + TU1G1R_2274_Initiated → 1356 Diphosphate + TU1G1R_2274  (cytosol)
   Genes: Transcription_Complex_Enzyme_c

447. R_TU1G1R_2280_Initiation
   10 ATP C10H12N5O13P3 + 2 GTP C10H12N5O14P3 + 3 UTP C9H11N2O15P3 + CTP C9H12N3O14P3 → 15 Diphosphate + TU1G1R_2280_Initiated  (cytosol)
   Genes: RNAP_sf_Enzyme_c

448. R_TU1G1R_2280
   283 ATP C10H12N5O13P3 + 163 GTP C10H12N5O14P3 + 262 UTP C9H11N2O15P3 + 161 CTP C9H12N3O14P3 + TU1G1R_2280_Initiated → 869 Diphosphate + TU1G1R_2280  (cytosol)
   Genes: Transcription_Complex_Enzyme_c

449. R_TU1G1R_22_Initiation
   2 ATP C10H12N5O13P3 + 7 GTP C10H12N5O14P3 + 4 UTP C9H11N2O15P3 + 3 CTP C9H12N3O14P3 → 15 Diphosphate + TU1G1R_22_Initiated  (cytosol)
   Genes: RNAP_sf_Enzyme_c

450. R_TU1G1R_22
   160 ATP C10H12N5O13P3 + 180 GTP C10H12N5O14P3 + 186 UTP C9H11N2O15P3 + 155 CTP C9H12N3O14P3 + TU1G1R_22_Initiated → 681 Diphosphate + TU1G1R_22  (cytosol)
   Genes: Transcription_Complex_Enzyme_c

451. R_TU1G1R_2302_Initiation
   9 ATP C10H12N5O13P3 + 5 GTP C10H12N5O14P3 + UTP C9H11N2O15P3 + CTP C9H12N3O14P3 → 15 Diphosphate + TU1G1R_2302_Initiated  (cytosol)
   Genes: RNAP_sf_Enzyme_c

452. R_TU1G1R_2302
   251 ATP C10H12N5O13P3 + 145 GTP C10H12N5O14P3 + 217 UTP C9H11N2O15P3 + 133 CTP C9H12N3O14P3 + TU1G1R_2302_Initiated → 746 Diphosphate + TU1G1R_2302  (cytosol)
   Genes: Transcription_Complex_Enzyme_c

453. R_TU1G1R_2304_Initiation
   10 ATP C10H12N5O13P3 + 2 GTP C10H12N5O14P3 + 3 UTP C9H11N2O15P3 + CTP C9H12N3O14P3 → 15 Diphosphate + TU1G1R_2304_Initiated  (cytosol)
   Genes: RNAP_sf_Enzyme_c

454. R_TU1G1R_2304
   705 ATP C10H12N5O13P3 + 557 GTP C10H12N5O14P3 + 852 UTP C9H11N2O15P3 + 529 CTP C9H12N3O14P3 + TU1G1R_2304_Initiated → 2643 Diphosphate + TU1G1R_2304  (cytosol)
   Genes: Transcription_Complex_Enzyme_c

455. R_TU1G1R_2306_Initiation
   9 ATP C10H12N5O13P3 + 3 GTP C10H12N5O14P3 + 4 UTP C9H11N2O15P3 → 15 Diphosphate + TU1G1R_2306_Initiated  (cytosol)
   Genes: RNAP_sf_Enzyme_c

456. R_TU1G1R_2306
   275 ATP C10H12N5O13P3 + 188 GTP C10H12N5O14P3 + 246 UTP C9H11N2O15P3 + 127 CTP C9H12N3O14P3 + TU1G1R_2306_Initiated → 836 Diphosphate + TU1G1R_2306  (cytosol)
   Genes: Transcription_Complex_Enzyme_c

457. R_TU1G1R_2308_Initiation
   10 ATP C10H12N5O13P3 + 2 GTP C10H12N5O14P3 + 3 UTP C9H11N2O15P3 + CTP C9H12N3O14P3 → 15 Diphosphate + TU1G1R_2308_Initiated  (cytosol)
   Genes: RNAP_sf_Enzyme_c

458. R_TU1G1R_2308
   283 ATP C10H12N5O13P3 + 190 GTP C10H12N5O14P3 + 254 UTP C9H11N2O15P3 + 154 CTP C9H12N3O14P3 + TU1G1R_2308_Initiated → 881 Diphosphate + TU1G1R_2308  (cytosol)
   Genes: Transcription_Complex_Enzyme_c

459. R_TU1G1R_230_Initiation
   3 ATP C10H12N5O13P3 + 4 GTP C10H12N5O14P3 + 4 UTP C9H11N2O15P3 + 5 CTP C9H12N3O14P3 → 15 Diphosphate + TU1G1R_230_Initiated  (cytosol)
   Genes: RNAP_sf_Enzyme_c

460. R_TU1G1R_230
   14 ATP C10H12N5O13P3 + 17 GTP C10H12N5O14P3 + 16 UTP C9H11N2O15P3 + 13 CTP C9H12N3O14P3 + TU1G1R_230_Initiated → 60 Diphosphate + TU1G1R_230  (cytosol)
   Genes: Transcription_Complex_Enzyme_c

461. R_TU1G1R_2316_Initiation
   7 ATP C10H12N5O13P3 + 2 GTP C10H12N5O14P3 + 4 UTP C9H11N2O15P3 + 3 CTP C9H12N3O14P3 → 15 Diphosphate + TU1G1R_2316_Initiated  (cytosol)
   Genes: RNAP_sf_Enzyme_c

462. R_TU1G1R_2316
   826 ATP C10H12N5O13P3 + 576 GTP C10H12N5O14P3 + 777 UTP C9H11N2O15P3 + 424 CTP C9H12N3O14P3 + TU1G1R_2316_Initiated → 2603 Diphosphate + TU1G1R_2316  (cytosol)
   Genes: Transcription_Complex_Enzyme_c

463. R_TU1G1R_2328_Initiation
   5 ATP C10H12N5O13P3 + 3 GTP C10H12N5O14P3 + 6 UTP C9H11N2O15P3 + 2 CTP C9H12N3O14P3 → 15 Diphosphate + TU1G1R_2328_Initiated  (cytosol)
   Genes: RNAP_sf_Enzyme_c

464. R_TU1G1R_2328
   367 ATP C10H12N5O13P3 + 295 GTP C10H12N5O14P3 + 478 UTP C9H11N2O15P3 + 266 CTP C9H12N3O14P3 + TU1G1R_2328_Initiated → 1406 Diphosphate + TU1G1R_2328  (cytosol)
   Genes: Transcription_Complex_Enzyme_c

465. R_TU1G1R_2332_Initiation
   7 ATP C10H12N5O13P3 + 2 GTP C10H12N5O14P3 + 6 UTP C9H11N2O15P3 + CTP C9H12N3O14P3 → 15 Diphosphate + TU1G1R_2332_Initiated  (cytosol)
   Genes: RNAP_sf_Enzyme_c

466. R_TU1G1R_2332
   858 ATP C10H12N5O13P3 + 642 GTP C10H12N5O14P3 + 894 UTP C9H11N2O15P3 + 529 CTP C9H12N3O14P3 + TU1G1R_2332_Initiated → 2923 Diphosphate + TU1G1R_2332  (cytosol)
   Genes: Transcription_Complex_Enzyme_c

467. R_TU1G1R_2340_Initiation
   11 ATP C10H12N5O13P3 + GTP C10H12N5O14P3 + 4 UTP C9H11N2O15P3 → 15 Diphosphate + TU1G1R_2340_Initiated  (cytosol)
   Genes: RNAP_sf_Enzyme_c

468. R_TU1G1R_2340
   1819 ATP C10H12N5O13P3 + 1301 GTP C10H12N5O14P3 + 1728 UTP C9H11N2O15P3 + 876 CTP C9H12N3O14P3 + TU1G1R_2340_Initiated → 5724 Diphosphate + TU1G1R_2340  (cytosol)
   Genes: Transcription_Complex_Enzyme_c

469. R_TU1G1R_2342_Initiation
   4 ATP C10H12N5O13P3 + 4 GTP C10H12N5O14P3 + 5 UTP C9H11N2O15P3 + 3 CTP C9H12N3O14P3 → 15 Diphosphate + TU1G1R_2342_Initiated  (cytosol)
   Genes: RNAP_sf_Enzyme_c

470. R_TU1G1R_2342
   1184 ATP C10H12N5O13P3 + 670 GTP C10H12N5O14P3 + 1262 UTP C9H11N2O15P3 + 537 CTP C9H12N3O14P3 + TU1G1R_2342_Initiated → 3653 Diphosphate + TU1G1R_2342  (cytosol)
   Genes: Transcription_Complex_Enzyme_c

471. R_TU1G1R_2346_Initiation
   7 ATP C10H12N5O13P3 + GTP C10H12N5O14P3 + 6 UTP C9H11N2O15P3 + 2 CTP C9H12N3O14P3 → 15 Diphosphate + TU1G1R_2346_Initiated  (cytosol)
   Genes: RNAP_sf_Enzyme_c

472. R_TU1G1R_2346
   1057 ATP C10H12N5O13P3 + 557 GTP C10H12N5O14P3 + 795 UTP C9H11N2O15P3 + 453 CTP C9H12N3O14P3 + TU1G1R_2346_Initiated → 2862 Diphosphate + TU1G1R_2346  (cytosol)
   Genes: Transcription_Complex_Enzyme_c

473. R_TU1G1R_2350_Initiation
   6 ATP C10H12N5O13P3 + 4 GTP C10H12N5O14P3 + 5 UTP C9H11N2O15P3 + CTP C9H12N3O14P3 → 15 Diphosphate + TU1G1R_2350_Initiated  (cytosol)
   Genes: RNAP_sf_Enzyme_c

474. R_TU1G1R_2350
   626 ATP C10H12N5O13P3 + 441 GTP C10H12N5O14P3 + 547 UTP C9H11N2O15P3 + 298 CTP C9H12N3O14P3 + TU1G1R_2350_Initiated → 1912 Diphosphate + TU1G1R_2350  (cytosol)
   Genes: Transcription_Complex_Enzyme_c

475. R_TU1G1R_2354_Initiation
   7 ATP C10H12N5O13P3 + 2 GTP C10H12N5O14P3 + 7 UTP C9H11N2O15P3 → 15 Diphosphate + TU1G1R_2354_Initiated  (cytosol)
   Genes: RNAP_sf_Enzyme_c

476. R_TU1G1R_2354
   935 ATP C10H12N5O13P3 + 525 GTP C10H12N5O14P3 + 869 UTP C9H11N2O15P3 + 566 CTP C9H12N3O14P3 + TU1G1R_2354_Initiated → 2895 Diphosphate + TU1G1R_2354  (cytosol)
   Genes: Transcription_Complex_Enzyme_c

477. R_TU1G1R_2362_Initiation
   6 ATP C10H12N5O13P3 + 2 GTP C10H12N5O14P3 + 5 UTP C9H11N2O15P3 + 3 CTP C9H12N3O14P3 → 15 Diphosphate + TU1G1R_2362_Initiated  (cytosol)
   Genes: RNAP_sf_Enzyme_c

478. R_TU1G1R_2362
   2086 ATP C10H12N5O13P3 + 1372 GTP C10H12N5O14P3 + 2043 UTP C9H11N2O15P3 + 1276 CTP C9H12N3O14P3 + TU1G1R_2362_Initiated → 6777 Diphosphate + TU1G1R_2362  (cytosol)
   Genes: Transcription_Complex_Enzyme_c

479. R_TU1G1R_2376_Initiation
   5 ATP C10H12N5O13P3 + 2 GTP C10H12N5O14P3 + 8 UTP C9H11N2O15P3 + CTP C9H12N3O14P3 → 15 Diphosphate + TU1G1R_2376_Initiated  (cytosol)
   Genes: RNAP_sf_Enzyme_c

480. R_TU1G1R_2376
   210 ATP C10H12N5O13P3 + 139 GTP C10H12N5O14P3 + 198 UTP C9H11N2O15P3 + 94 CTP C9H12N3O14P3 + TU1G1R_2376_Initiated → 641 Diphosphate + TU1G1R_2376  (cytosol)
   Genes: Transcription_Complex_Enzyme_c

481. R_TU1G1R_2378_Initiation
   8 ATP C10H12N5O13P3 + 2 GTP C10H12N5O14P3 + 3 UTP C9H11N2O15P3 + 3 CTP C9H12N3O14P3 → 15 Diphosphate + TU1G1R_2378_Initiated  (cytosol)
   Genes: RNAP_sf_Enzyme_c

482. R_TU1G1R_2378
   602 ATP C10H12N5O13P3 + 383 GTP C10H12N5O14P3 + 625 UTP C9H11N2O15P3 + 244 CTP C9H12N3O14P3 + TU1G1R_2378_Initiated → 1854 Diphosphate + TU1G1R_2378  (cytosol)
   Genes: Transcription_Complex_Enzyme_c

483. R_TU1G1R_2390_Initiation
   4 ATP C10H12N5O13P3 + 3 GTP C10H12N5O14P3 + 7 UTP C9H11N2O15P3 + 2 CTP C9H12N3O14P3 → 15 Diphosphate + TU1G1R_2390_Initiated  (cytosol)
   Genes: RNAP_sf_Enzyme_c

484. R_TU1G1R_2390
   141 ATP C10H12N5O13P3 + 97 GTP C10H12N5O14P3 + 125 UTP C9H11N2O15P3 + 80 CTP C9H12N3O14P3 + TU1G1R_2390_Initiated → 443 Diphosphate + TU1G1R_2390  (cytosol)
   Genes: Transcription_Complex_Enzyme_c

485. R_TU1G1R_2400_Initiation
   7 ATP C10H12N5O13P3 + 5 GTP C10H12N5O14P3 + 4 UTP C9H11N2O15P3 → 15 Diphosphate + TU1G1R_2400_Initiated  (cytosol)
   Genes: RNAP_sf_Enzyme_c

486. R_TU1G1R_2400
   599 ATP C10H12N5O13P3 + 405 GTP C10H12N5O14P3 + 672 UTP C9H11N2O15P3 + 338 CTP C9H12N3O14P3 + TU1G1R_2400_Initiated → 2014 Diphosphate + TU1G1R_2400  (cytosol)
   Genes: Transcription_Complex_Enzyme_c

487. R_TU1G1R_2402_Initiation
   4 ATP C10H12N5O13P3 + 2 GTP C10H12N5O14P3 + 10 UTP C9H11N2O15P3 → 15 Diphosphate + TU1G1R_2402_Initiated  (cytosol)
   Genes: RNAP_sf_Enzyme_c

488. R_TU1G1R_2402
   441 ATP C10H12N5O13P3 + 307 GTP C10H12N5O14P3 + 435 UTP C9H11N2O15P3 + 222 CTP C9H12N3O14P3 + TU1G1R_2402_Initiated → 1405 Diphosphate + TU1G1R_2402  (cytosol)
   Genes: Transcription_Complex_Enzyme_c

489. R_TU1G1R_2406_Initiation
   3 ATP C10H12N5O13P3 + 5 GTP C10H12N5O14P3 + 6 UTP C9H11N2O15P3 + 2 CTP C9H12N3O14P3 → 15 Diphosphate + TU1G1R_2406_Initiated  (cytosol)
   Genes: RNAP_sf_Enzyme_c

490. R_TU1G1R_2406
   1058 ATP C10H12N5O13P3 + 773 GTP C10H12N5O14P3 + 1060 UTP C9H11N2O15P3 + 690 CTP C9H12N3O14P3 + TU1G1R_2406_Initiated → 3581 Diphosphate + TU1G1R_2406  (cytosol)
   Genes: Transcription_Complex_Enzyme_c

491. R_TU1G1R_2408_Initiation
   4 ATP C10H12N5O13P3 + 6 GTP C10H12N5O14P3 + 3 UTP C9H11N2O15P3 + 3 CTP C9H12N3O14P3 → 15 Diphosphate + TU1G1R_2408_Initiated  (cytosol)
   Genes: RNAP_sf_Enzyme_c

492. R_TU1G1R_2408
   1055 ATP C10H12N5O13P3 + 765 GTP C10H12N5O14P3 + 1034 UTP C9H11N2O15P3 + 721 CTP C9H12N3O14P3 + TU1G1R_2408_Initiated → 3575 Diphosphate + TU1G1R_2408  (cytosol)
   Genes: Transcription_Complex_Enzyme_c

493. R_TU1G1R_2420_Initiation
   7 ATP C10H12N5O13P3 + 5 GTP C10H12N5O14P3 + 2 UTP C9H11N2O15P3 + 2 CTP C9H12N3O14P3 → 15 Diphosphate + TU1G1R_2420_Initiated  (cytosol)
   Genes: RNAP_sf_Enzyme_c

494. R_TU1G1R_2420
   407 ATP C10H12N5O13P3 + 313 GTP C10H12N5O14P3 + 375 UTP C9H11N2O15P3 + 193 CTP C9H12N3O14P3 + TU1G1R_2420_Initiated → 1288 Diphosphate + TU1G1R_2420  (cytosol)
   Genes: Transcription_Complex_Enzyme_c

495. R_TU1G1R_2424_Initiation
   7 ATP C10H12N5O13P3 + 2 GTP C10H12N5O14P3 + 5 UTP C9H11N2O15P3 + 2 CTP C9H12N3O14P3 → 15 Diphosphate + TU1G1R_2424_Initiated  (cytosol)
   Genes: RNAP_sf_Enzyme_c

496. R_TU1G1R_2424
   1010 ATP C10H12N5O13P3 + 564 GTP C10H12N5O14P3 + 915 UTP C9H11N2O15P3 + 507 CTP C9H12N3O14P3 + TU1G1R_2424_Initiated → 2996 Diphosphate + TU1G1R_2424  (cytosol)
   Genes: Transcription_Complex_Enzyme_c

497. R_TU1G1R_2426_Initiation
   8 ATP C10H12N5O13P3 + 3 GTP C10H12N5O14P3 + 4 UTP C9H11N2O15P3 + CTP C9H12N3O14P3 → 15 Diphosphate + TU1G1R_2426_Initiated  (cytosol)
   Genes: RNAP_sf_Enzyme_c

498. R_TU1G1R_2426
   246 ATP C10H12N5O13P3 + 169 GTP C10H12N5O14P3 + 246 UTP C9H11N2O15P3 + 118 CTP C9H12N3O14P3 + TU1G1R_2426_Initiated → 779 Diphosphate + TU1G1R_2426  (cytosol)
   Genes: Transcription_Complex_Enzyme_c

499. R_TU1G1R_2442_Initiation
   5 ATP C10H12N5O13P3 + 6 GTP C10H12N5O14P3 + 4 UTP C9H11N2O15P3 + CTP C9H12N3O14P3 → 15 Diphosphate + TU1G1R_2442_Initiated  (cytosol)
   Genes: RNAP_sf_Enzyme_c

500. R_TU1G1R_2442
   812 ATP C10H12N5O13P3 + 503 GTP C10H12N5O14P3 + 718 UTP C9H11N2O15P3 + 335 CTP C9H12N3O14P3 + TU1G1R_2442_Initiated → 2368 Diphosphate + TU1G1R_2442  (cytosol)
   Genes: Transcription_Complex_Enzyme_c

501. R_TU1G1R_2444_Initiation
   8 ATP C10H12N5O13P3 + 2 GTP C10H12N5O14P3 + 5 UTP C9H11N2O15P3 + CTP C9H12N3O14P3 → 15 Diphosphate + TU1G1R_2444_Initiated  (cytosol)
   Genes: RNAP_sf_Enzyme_c

502. R_TU1G1R_2444
   406 ATP C10H12N5O13P3 + 274 GTP C10H12N5O14P3 + 418 UTP C9H11N2O15P3 + 230 CTP C9H12N3O14P3 + TU1G1R_2444_Initiated → 1328 Diphosphate + TU1G1R_2444  (cytosol)
   Genes: Transcription_Complex_Enzyme_c

503. R_TU1G1R_2446_Initiation
   10 ATP C10H12N5O13P3 + 4 GTP C10H12N5O14P3 + UTP C9H11N2O15P3 + CTP C9H12N3O14P3 → 15 Diphosphate + TU1G1R_2446_Initiated  (cytosol)
   Genes: RNAP_sf_Enzyme_c

504. R_TU1G1R_2446
   669 ATP C10H12N5O13P3 + 388 GTP C10H12N5O14P3 + 548 UTP C9H11N2O15P3 + 305 CTP C9H12N3O14P3 + TU1G1R_2446_Initiated → 1910 Diphosphate + TU1G1R_2446  (cytosol)
   Genes: Transcription_Complex_Enzyme_c

505. R_TU1G1R_244_Initiation
   8 ATP C10H12N5O13P3 + 4 GTP C10H12N5O14P3 + 4 UTP C9H11N2O15P3 → 15 Diphosphate + TU1G1R_244_Initiated  (cytosol)
   Genes: RNAP_sf_Enzyme_c

506. R_TU1G1R_244
   330 ATP C10H12N5O13P3 + 271 GTP C10H12N5O14P3 + 387 UTP C9H11N2O15P3 + 211 CTP C9H12N3O14P3 + TU1G1R_244_Initiated → 1199 Diphosphate + TU1G1R_244  (cytosol)
   Genes: Transcription_Complex_Enzyme_c

507. R_TU1G1R_2450_Initiation
   10 ATP C10H12N5O13P3 + 2 GTP C10H12N5O14P3 + 4 UTP C9H11N2O15P3 → 15 Diphosphate + TU1G1R_2450_Initiated  (cytosol)
   Genes: RNAP_sf_Enzyme_c

508. R_TU1G1R_2450
   598 ATP C10H12N5O13P3 + 345 GTP C10H12N5O14P3 + 498 UTP C9H11N2O15P3 + 346 CTP C9H12N3O14P3 + TU1G1R_2450_Initiated → 1787 Diphosphate + TU1G1R_2450  (cytosol)
   Genes: Transcription_Complex_Enzyme_c

509. R_TU1G1R_2452_Initiation
   9 ATP C10H12N5O13P3 + 3 GTP C10H12N5O14P3 + 4 UTP C9H11N2O15P3 → 15 Diphosphate + TU1G1R_2452_Initiated  (cytosol)
   Genes: RNAP_sf_Enzyme_c

510. R_TU1G1R_2452
   1113 ATP C10H12N5O13P3 + 847 GTP C10H12N5O14P3 + 1192 UTP C9H11N2O15P3 + 638 CTP C9H12N3O14P3 + TU1G1R_2452_Initiated → 3790 Diphosphate + TU1G1R_2452  (cytosol)
   Genes: Transcription_Complex_Enzyme_c

511. R_TU1G1R_2454_Initiation
   5 ATP C10H12N5O13P3 + 5 GTP C10H12N5O14P3 + 4 UTP C9H11N2O15P3 + 2 CTP C9H12N3O14P3 → 15 Diphosphate + TU1G1R_2454_Initiated  (cytosol)
   Genes: RNAP_sf_Enzyme_c

512. R_TU1G1R_2454
   110 ATP C10H12N5O13P3 + 71 GTP C10H12N5O14P3 + 90 UTP C9H11N2O15P3 + 73 CTP C9H12N3O14P3 + TU1G1R_2454_Initiated → 344 Diphosphate + TU1G1R_2454  (cytosol)
   Genes: Transcription_Complex_Enzyme_c

513. R_TU1G1R_2456_Initiation
   11 ATP C10H12N5O13P3 + GTP C10H12N5O14P3 + UTP C9H11N2O15P3 + 3 CTP C9H12N3O14P3 → 15 Diphosphate + TU1G1R_2456_Initiated  (cytosol)
   Genes: RNAP_sf_Enzyme_c

514. R_TU1G1R_2456
   51 ATP C10H12N5O13P3 + 35 GTP C10H12N5O14P3 + 50 UTP C9H11N2O15P3 + 49 CTP C9H12N3O14P3 + TU1G1R_2456_Initiated → 185 Diphosphate + TU1G1R_2456  (cytosol)
   Genes: Transcription_Complex_Enzyme_c

515. R_TU1G1R_2458_Initiation
   8 ATP C10H12N5O13P3 + 5 GTP C10H12N5O14P3 + 2 UTP C9H11N2O15P3 + CTP C9H12N3O14P3 → 15 Diphosphate + TU1G1R_2458_Initiated  (cytosol)
   Genes: RNAP_sf_Enzyme_c

516. R_TU1G1R_2458
   191 ATP C10H12N5O13P3 + 111 GTP C10H12N5O14P3 + 128 UTP C9H11N2O15P3 + 94 CTP C9H12N3O14P3 + TU1G1R_2458_Initiated → 524 Diphosphate + TU1G1R_2458  (cytosol)
   Genes: Transcription_Complex_Enzyme_c

517. R_TU1G1R_2462_Initiation
   8 ATP C10H12N5O13P3 + 2 GTP C10H12N5O14P3 + 5 UTP C9H11N2O15P3 + CTP C9H12N3O14P3 → 15 Diphosphate + TU1G1R_2462_Initiated  (cytosol)
   Genes: RNAP_sf_Enzyme_c

518. R_TU1G1R_2462
   602 ATP C10H12N5O13P3 + 401 GTP C10H12N5O14P3 + 511 UTP C9H11N2O15P3 + 348 CTP C9H12N3O14P3 + TU1G1R_2462_Initiated → 1862 Diphosphate + TU1G1R_2462  (cytosol)
   Genes: Transcription_Complex_Enzyme_c

519. R_TU1G1R_2468_Initiation
   12 ATP C10H12N5O13P3 + 3 GTP C10H12N5O14P3 + UTP C9H11N2O15P3 → 15 Diphosphate + TU1G1R_2468_Initiated  (cytosol)
   Genes: RNAP_sf_Enzyme_c

520. R_TU1G1R_2468
   917 ATP C10H12N5O13P3 + 642 GTP C10H12N5O14P3 + 907 UTP C9H11N2O15P3 + 478 CTP C9H12N3O14P3 + TU1G1R_2468_Initiated → 2944 Diphosphate + TU1G1R_2468  (cytosol)
   Genes: Transcription_Complex_Enzyme_c

521. R_TU1G1R_2472_Initiation
   8 ATP C10H12N5O13P3 + 3 GTP C10H12N5O14P3 + 3 UTP C9H11N2O15P3 + 2 CTP C9H12N3O14P3 → 15 Diphosphate + TU1G1R_2472_Initiated  (cytosol)
   Genes: RNAP_sf_Enzyme_c

522. R_TU1G1R_2472
   709 ATP C10H12N5O13P3 + 524 GTP C10H12N5O14P3 + 656 UTP C9H11N2O15P3 + 396 CTP C9H12N3O14P3 + TU1G1R_2472_Initiated → 2285 Diphosphate + TU1G1R_2472  (cytosol)
   Genes: Transcription_Complex_Enzyme_c

523. R_TU1G1R_2482_Initiation
   10 ATP C10H12N5O13P3 + 2 GTP C10H12N5O14P3 + 3 UTP C9H11N2O15P3 + CTP C9H12N3O14P3 → 15 Diphosphate + TU1G1R_2482_Initiated  (cytosol)
   Genes: RNAP_sf_Enzyme_c

524. R_TU1G1R_2482
   878 ATP C10H12N5O13P3 + 573 GTP C10H12N5O14P3 + 836 UTP C9H11N2O15P3 + 496 CTP C9H12N3O14P3 + TU1G1R_2482_Initiated → 2783 Diphosphate + TU1G1R_2482  (cytosol)
   Genes: Transcription_Complex_Enzyme_c

525. R_TU1G1R_248_Initiation
   7 ATP C10H12N5O13P3 + 3 GTP C10H12N5O14P3 + 4 UTP C9H11N2O15P3 + 2 CTP C9H12N3O14P3 → 15 Diphosphate + TU1G1R_248_Initiated  (cytosol)
   Genes: RNAP_sf_Enzyme_c

526. R_TU1G1R_248
   1012 ATP C10H12N5O13P3 + 688 GTP C10H12N5O14P3 + 947 UTP C9H11N2O15P3 + 561 CTP C9H12N3O14P3 + TU1G1R_248_Initiated → 3208 Diphosphate + TU1G1R_248  (cytosol)
   Genes: Transcription_Complex_Enzyme_c

527. R_TU1G1R_2490_Initiation
   8 ATP C10H12N5O13P3 + 3 GTP C10H12N5O14P3 + 4 UTP C9H11N2O15P3 + CTP C9H12N3O14P3 → 15 Diphosphate + TU1G1R_2490_Initiated  (cytosol)
   Genes: RNAP_sf_Enzyme_c

528. R_TU1G1R_2490
   246 ATP C10H12N5O13P3 + 156 GTP C10H12N5O14P3 + 196 UTP C9H11N2O15P3 + 115 CTP C9H12N3O14P3 + TU1G1R_2490_Initiated → 713 Diphosphate + TU1G1R_2490  (cytosol)
   Genes: Transcription_Complex_Enzyme_c

529. R_TU1G1R_24_Initiation
   6 ATP C10H12N5O13P3 + 3 GTP C10H12N5O14P3 + 5 UTP C9H11N2O15P3 + 2 CTP C9H12N3O14P3 → 15 Diphosphate + TU1G1R_24_Initiated  (cytosol)
   Genes: RNAP_sf_Enzyme_c

530. R_TU1G1R_24
   1406 ATP C10H12N5O13P3 + 841 GTP C10H12N5O14P3 + 1370 UTP C9H11N2O15P3 + 663 CTP C9H12N3O14P3 + TU1G1R_24_Initiated → 4280 Diphosphate + TU1G1R_24  (cytosol)
   Genes: Transcription_Complex_Enzyme_c

531. R_TU1G1R_2502_Initiation
   5 ATP C10H12N5O13P3 + 3 GTP C10H12N5O14P3 + 8 UTP C9H11N2O15P3 → 15 Diphosphate + TU1G1R_2502_Initiated  (cytosol)
   Genes: RNAP_sf_Enzyme_c

532. R_TU1G1R_2502
   530 ATP C10H12N5O13P3 + 341 GTP C10H12N5O14P3 + 468 UTP C9H11N2O15P3 + 209 CTP C9H12N3O14P3 + TU1G1R_2502_Initiated → 1548 Diphosphate + TU1G1R_2502  (cytosol)
   Genes: Transcription_Complex_Enzyme_c

533. R_TU1G1R_2504_Initiation
   7 ATP C10H12N5O13P3 + 2 GTP C10H12N5O14P3 + 5 UTP C9H11N2O15P3 + 2 CTP C9H12N3O14P3 → 15 Diphosphate + TU1G1R_2504_Initiated  (cytosol)
   Genes: RNAP_sf_Enzyme_c

534. R_TU1G1R_2504
   457 ATP C10H12N5O13P3 + 306 GTP C10H12N5O14P3 + 382 UTP C9H11N2O15P3 + 216 CTP C9H12N3O14P3 + TU1G1R_2504_Initiated → 1361 Diphosphate + TU1G1R_2504  (cytosol)
   Genes: Transcription_Complex_Enzyme_c

535. R_TU1G1R_2506_Initiation
   7 ATP C10H12N5O13P3 + 3 GTP C10H12N5O14P3 + 4 UTP C9H11N2O15P3 + 2 CTP C9H12N3O14P3 → 15 Diphosphate + TU1G1R_2506_Initiated  (cytosol)
   Genes: RNAP_sf_Enzyme_c

536. R_TU1G1R_2506
   88 ATP C10H12N5O13P3 + 46 GTP C10H12N5O14P3 + 63 UTP C9H11N2O15P3 + 57 CTP C9H12N3O14P3 + TU1G1R_2506_Initiated → 254 Diphosphate + TU1G1R_2506  (cytosol)
   Genes: Transcription_Complex_Enzyme_c

537. R_TU1G1R_2510_Initiation
   10 ATP C10H12N5O13P3 + 2 GTP C10H12N5O14P3 + 2 UTP C9H11N2O15P3 + 2 CTP C9H12N3O14P3 → 15 Diphosphate + TU1G1R_2510_Initiated  (cytosol)
   Genes: RNAP_sf_Enzyme_c

538. R_TU1G1R_2510
   447 ATP C10H12N5O13P3 + 242 GTP C10H12N5O14P3 + 362 UTP C9H11N2O15P3 + 208 CTP C9H12N3O14P3 + TU1G1R_2510_Initiated → 1259 Diphosphate + TU1G1R_2510  (cytosol)
   Genes: Transcription_Complex_Enzyme_c

539. R_TU1G1R_2536_Initiation
   3 ATP C10H12N5O13P3 + 7 GTP C10H12N5O14P3 + 3 UTP C9H11N2O15P3 + 3 CTP C9H12N3O14P3 → 15 Diphosphate + TU1G1R_2536_Initiated  (cytosol)
   Genes: RNAP_sf_Enzyme_c

540. R_TU1G1R_2536
   15 ATP C10H12N5O13P3 + 13 GTP C10H12N5O14P3 + 15 UTP C9H11N2O15P3 + 12 CTP C9H12N3O14P3 + TU1G1R_2536_Initiated → 55 Diphosphate + TU1G1R_2536  (cytosol)
   Genes: Transcription_Complex_Enzyme_c

541. R_TU1G1R_2566_Initiation
   8 ATP C10H12N5O13P3 + 3 GTP C10H12N5O14P3 + 2 UTP C9H11N2O15P3 + 3 CTP C9H12N3O14P3 → 15 Diphosphate + TU1G1R_2566_Initiated  (cytosol)
   Genes: RNAP_sf_Enzyme_c

542. R_TU1G1R_2566
   788 ATP C10H12N5O13P3 + 466 GTP C10H12N5O14P3 + 675 UTP C9H11N2O15P3 + 363 CTP C9H12N3O14P3 + TU1G1R_2566_Initiated → 2292 Diphosphate + TU1G1R_2566  (cytosol)
   Genes: Transcription_Complex_Enzyme_c

543. R_TU1G1R_256_Initiation
   8 ATP C10H12N5O13P3 + 5 GTP C10H12N5O14P3 + 3 UTP C9H11N2O15P3 → 15 Diphosphate + TU1G1R_256_Initiated  (cytosol)
   Genes: RNAP_sf_Enzyme_c

544. R_TU1G1R_256
   352 ATP C10H12N5O13P3 + 225 GTP C10H12N5O14P3 + 419 UTP C9H11N2O15P3 + 204 CTP C9H12N3O14P3 + TU1G1R_256_Initiated → 1200 Diphosphate + TU1G1R_256  (cytosol)
   Genes: Transcription_Complex_Enzyme_c

545. R_TU1G1R_2570_Initiation
   5 ATP C10H12N5O13P3 + 3 GTP C10H12N5O14P3 + 6 UTP C9H11N2O15P3 + 2 CTP C9H12N3O14P3 → 15 Diphosphate + TU1G1R_2570_Initiated  (cytosol)
   Genes: RNAP_sf_Enzyme_c

546. R_TU1G1R_2570
   137 ATP C10H12N5O13P3 + 75 GTP C10H12N5O14P3 + 73 UTP C9H11N2O15P3 + 53 CTP C9H12N3O14P3 + TU1G1R_2570_Initiated → 338 Diphosphate + TU1G1R_2570  (cytosol)
   Genes: Transcription_Complex_Enzyme_c

547. R_TU1G1R_2572_Initiation
   2 ATP C10H12N5O13P3 + 7 GTP C10H12N5O14P3 + 5 UTP C9H11N2O15P3 + 2 CTP C9H12N3O14P3 → 15 Diphosphate + TU1G1R_2572_Initiated  (cytosol)
   Genes: RNAP_sf_Enzyme_c

548. R_TU1G1R_2572
   194 ATP C10H12N5O13P3 + 145 GTP C10H12N5O14P3 + 183 UTP C9H11N2O15P3 + 80 CTP C9H12N3O14P3 + TU1G1R_2572_Initiated → 602 Diphosphate + TU1G1R_2572  (cytosol)
   Genes: Transcription_Complex_Enzyme_c

549. R_TU1G1R_2574_Initiation
   5 ATP C10H12N5O13P3 + 2 GTP C10H12N5O14P3 + 7 UTP C9H11N2O15P3 + 2 CTP C9H12N3O14P3 → 15 Diphosphate + TU1G1R_2574_Initiated  (cytosol)
   Genes: RNAP_sf_Enzyme_c